A KEGG organism pathway
Organism: Burkholderia pseudomallei A79A (Prokaryotes > Bacteria > Betaproteobacteria > Burkholderia) (part 2 of 3)
Projected from a reference pathway through KEGG orthologs, so not all of it need apply to this organism.

Further reactions:
* 2-Oxoglutarate <=> L-Glutamate. L-Glutamate + NADP+ + H2O <=> 2-Oxoglutarate + Ammonia + NADPH + H+ (R00248, EC 1.4.1.13, 1.4.1.3). Catalysed by glutamate dehydrogenase (NAD(P)+): X996_1230; glutamate synthase (NADPH) large chain: X996_961; glutamate synthase (NADPH) small chain: gltD (X996_962).
* 5-Oxopentanoate <=> Glutarate. 5-Oxopentanoate + NAD+ + H2O <=> Glutarate + NADH + H+ (R02401, EC 1.2.1.20). Catalysed by succinate-semialdehyde dehydrogenase / glutarate-semialdehyde dehydrogenase: gabD (X996_2364), gabD (X996_4842).
* Glutarate <=> Glutaryl-CoA. Glutarate + Succinyl-CoA <=> Glutaryl-CoA + Succinate (R13035, EC 2.8.3.-). Catalysed by glutaryl-CoA transferase: X996_2735.
* Glutaryl-CoA <=> Crotonoyl-CoA. Glutaryl-CoA + Electron-transferring flavoprotein <=> Crotonoyl-CoA + Reduced electron-transferring flavoprotein + CO2 (R02488, EC 1.3.8.6). Catalysed by glutaryl-CoA dehydrogenase: X996_1411.
* D-Lysine <=> 6-Amino-2-oxohexanoate (R13034). Catalysed by D-lysine oxidase: X996_3753.
* Delta1-Piperideine-2-carboxylate <=> L-Pipecolate. L-Pipecolate + NADP+ <=> Delta1-Piperideine-2-carboxylate + NADPH + H+ (R02203, EC 1.5.1.1, 1.5.1.21). Catalysed by delta1-piperideine-2-carboxylate reductase: X996_4788; 1-piperideine-2-carboxylate/1-pyrroline-2-carboxylate reductase [NAD(P)H]: X996_4178.
* L-2-Aminoadipate 6-semialdehyde <=> L-2-Aminoadipate (R13037). Catalysed by L-aminoadipate-semialdehyde dehydrogenase: X996_3595.
* Glycine <=> L-Serine. 5,10-Methylenetetrahydrofolate + Glycine + H2O <=> Tetrahydrofolate + L-Serine (R00945, EC 2.1.2.1). Catalysed by glycine hydroxymethyltransferase: X996_1401, glyA2 (X996_3726).
* Hydroxypyruvate <=> D-Glycerate. D-Glycerate + NAD+ <=> Hydroxypyruvate + NADH + H+ (R01388, EC 1.1.1.81). Catalysed by glyoxylate/hydroxypyruvate/2-ketogluconate reductase: X996_1702, ghrB (X996_2285); glyoxylate/hydroxypyruvate reductase: X996_370.
* D-Glycerate <=> 2-Phospho-D-glycerate. D-Glycerate + ATP <=> 2-Phospho-D-glycerate + ADP (R08572, EC 2.7.1.165). Catalysed by glycerate 2-kinase: X996_2103, X996_5006.
* 2-Phospho-D-glycerate <=> Phosphoenolpyruvate. 2-Phospho-D-glycerate <=> Phosphoenolpyruvate + H2O (R00658, EC 4.2.1.11). Catalysed by enolase 1/2/3: eno (X996_1896).
* trans-Cinnamate <=> cis-3-(3-Carboxyethenyl)-3,5-cyclohexadiene-1,2-diol. trans-Cinnamate + Oxygen + NADH + H+ <=> cis-3-(3-Carboxyethenyl)-3,5-cyclohexadiene-1,2-diol + NAD+ (R06783, EC 1.14.12.19). Catalysed by 3-phenylpropionate/trans-cinnamate dioxygenase ferredoxin reductase component: X996_4142; 3-phenylpropionate/trans-cinnamate dioxygenase ferredoxin component: X996_4130.
* trans-3-Hydroxycinnamate <=> trans-2,3-Dihydroxycinnamate. trans-3-Hydroxycinnamate + Oxygen + NADH + H+ <=> trans-2,3-Dihydroxycinnamate + H2O + NAD+ (R06787, EC 1.14.13.127). Catalysed by 3-(3-hydroxy-phenyl)propionate hydroxylase: X996_1416.
* p-Tolualdehyde <=> Toluate. p-Tolualdehyde + NADP+ + H2O <=> Toluate + NADPH + H+ (R05289, EC 1.2.1.28). Catalysed by benzaldehyde dehydrogenase (NAD): X996_3359.
* 2-Methylbenzaldehyde <=> o-Toluate. 2-Methylbenzaldehyde + NADP+ + H2O <=> o-Toluate + NADPH + H+ (R05663, EC 1.2.1.28). Catalysed by benzaldehyde dehydrogenase (NAD): X996_3359.
* 3-Methylbenzaldehyde <=> m-Methylbenzoate. 3-Methylbenzaldehyde + NADP+ + H2O <=> m-Methylbenzoate + NADPH + H+ (R05664, EC 1.2.1.28). Catalysed by benzaldehyde dehydrogenase (NAD): X996_3359.
* Acetate <=> Acetyl-CoA. ATP + Acetate + CoA <=> AMP + Diphosphate + Acetyl-CoA (R00235, EC 6.2.1.1). Catalysed by acetyl-CoA synthetase: X996_2822, X996_3798, acs (X996_4733).
* 10-Formyltetrahydrofolate <=> 5,10-Methenyltetrahydrofolate. 5,10-Methenyltetrahydrofolate + H2O <=> 10-Formyltetrahydrofolate + H+ (R01655, EC 3.5.4.9). Catalysed by methylenetetrahydrofolate dehydrogenase (NADP+) / methenyltetrahydrofolate cyclohydrolase: X996_1863.
* 5,10-Methenyltetrahydrofolate <=> 5,10-Methylenetetrahydrofolate. 5,10-Methylenetetrahydrofolate + NADP+ <=> 5,10-Methenyltetrahydrofolate + NADPH (R01220, EC 1.5.1.5). Catalysed by methylenetetrahydrofolate dehydrogenase (NADP+) / methenyltetrahydrofolate cyclohydrolase: X996_1863.
* 5,10-Methylenetetrahydrofolate <=> 5-Methyltetrahydrofolate. 5-Methyltetrahydrofolate + NAD+ <=> 5,10-Methylenetetrahydrofolate + NADH + H+ (R07168, EC 1.5.1.54). Catalysed by methylenetetrahydrofolate reductase (NADH): metF (X996_826).
* 5-Aminopentanal <=> 5-Aminopentanoate. 5-Aminopentanal + NAD+ + H2O <=> 5-Aminopentanoate + NADH + H+ (R12215, EC 1.2.1.19). Catalysed by aminobutyraldehyde dehydrogenase: prr (X996_4810).
* (2R)-3-Sulfolactate <=> 3-Sulfopyruvate. (2R)-3-Sulfolactate + NAD+ <=> 3-Sulfopyruvate + NADH + H+ (R07136, EC 1.1.1.37). Catalysed by malate dehydrogenase: mdh.
* D-Galactonate <=> 2-Dehydro-3-deoxy-D-galactonate. D-Galactonate <=> 2-Dehydro-3-deoxy-D-galactonate + H2O (R03033, EC 4.2.1.6). Catalysed by galactonate dehydratase: X996_1, X996_5448.
* 3-Oxopropanoate <=> Acetyl-CoA. 3-Oxopropanoate + CoA + NAD+ <=> Acetyl-CoA + CO2 + NADH + H+ (R00705, EC 1.2.1.18, 1.2.1.27). Catalysed by malonate-semialdehyde dehydrogenase (acetylating) / methylmalonate-semialdehyde dehydrogenase: mmsA (X996_3799), mmsA (X996_3928), mmsA (X996_690).
* 3-Oxopropanoate <=> Acetyl-CoA. 3-Oxopropanoate + CoA + NADP+ <=> Acetyl-CoA + CO2 + NADPH + H+ (R00706, EC 1.2.1.18). Catalysed by malonate-semialdehyde dehydrogenase (acetylating) / methylmalonate-semialdehyde dehydrogenase: mmsA.
* Glycerone <=> Glycerone phosphate. ATP + Glycerone <=> ADP + Glycerone phosphate (R01011, EC 2.7.1.29). Catalysed by triose/dihydroxyacetone kinase / FAD-AMP lyase (cyclizing): dak (X996_2322).
* D-Fructose 6-phosphate <=> D-Fructose 1,6-bisphosphate. ATP + D-Fructose 6-phosphate <=> ADP + D-Fructose 1,6-bisphosphate (R00756, EC 2.7.1.11). Catalysed by 6-phosphofructokinase 2: X996_5576.
* (S)-Malate <=> Pyruvate + CO2. (S)-Malate + NADP+ <=> Pyruvate + CO2 + NADPH + H+ (R00216, EC 1.1.1.40). Catalysed by malate dehydrogenase (oxaloacetate-decarboxylating)(NADP+): X996_1196, maeB (X996_862).
* Benzaldehyde <=> Benzoate. Benzaldehyde + NAD+ + H2O <=> Benzoate + NADH + H+ (R01419, EC 1.2.1.28). Catalysed by benzaldehyde dehydrogenase (NAD): X996_3359.
* Nitrate <=> Nitrite. Nitrate + Hydroquinone <=> Nitrite + Quinone + H2O (R09497, EC 1.7.5.1). Catalysed by nitrate reductase / nitrite oxidoreductase, alpha subunit: X996_1857, X996_4361; nitrate reductase / nitrite oxidoreductase, beta subunit: narH; nitrate reductase gamma subunit: narI.
* Thiosulfate <=> Tetrathionate. 2 Thiosulfate + 2 Ferricytochrome c <=> Tetrathionate + 2 Ferrocytochrome c (R00029, EC 1.8.2.2). Catalysed by thiosulfate dehydrogenase: X996_5815.
* Acetaldehyde <=> Acetate. Acetaldehyde + NAD+ + H2O <=> Acetate + NADH + H+ (R00710, EC 1.2.1.3). Catalysed by aldehyde dehydrogenase (NAD+): X996_2257, X996_3181.
* Acetaldehyde <=> Acetate. Acetaldehyde + NADP+ + H2O <=> Acetate + NADPH + H+ (R00711, EC 1.2.1.-). Catalysed by aldehyde dehydrogenase: acoD (X996_741).
* Glycolate <=> Glyoxylate. Glycolate + NADP+ <=> Glyoxylate + NADPH + H+ (R00465, EC 1.1.1.79). Catalysed by glyoxylate/hydroxypyruvate/2-ketogluconate reductase: X996_1702, ghrB; glyoxylate/hydroxypyruvate reductase: X996_370.
* Glycolate <=> Glyoxylate. Glycolate + Oxygen <=> Glyoxylate + Hydrogen peroxide (R00475, EC 1.1.3.15). Catalysed by glycolate dehydrogenase FAD-linked subunit: X996_1315; glycolate dehydrogenase FAD-binding subunit: X996_1314; glycolate dehydrogenase iron-sulfur subunit: X996_1313.
* Glycolate <=> Glyoxylate. Glycolate + Acceptor <=> Glyoxylate + Reduced acceptor (R00476, EC 1.1.99.14). Catalysed by glycolate dehydrogenase FAD-linked subunit: X996_1315; glycolate dehydrogenase FAD-binding subunit: X996_1314; glycolate dehydrogenase iron-sulfur subunit: X996_1313.
* Succinate <=> Succinyl-CoA. Succinyl-CoA + Acetate <=> Acetyl-CoA + Succinate (R10343, EC 2.8.3.18). Catalysed by succinyl-CoA:acetate CoA-transferase: X996_4588.
* Fumarate + Acetoacetate <=> 4-Fumarylacetoacetate. Acetoacetate + Fumarate <=> 4-Fumarylacetoacetate + H2O (R01364, EC 3.7.1.2). Catalysed by fumarylacetoacetase: fahA (X996_1420); fumarylacetoacetate (FAA) hydrolase: X996_288.
* (S)-Malate <=> Glyoxylate. (S)-Malate + CoA <=> Acetyl-CoA + H2O + Glyoxylate (R00472, EC 2.3.3.9). Catalysed by malate synthase: aceB (X996_1979).
* Pyruvate <=> Phosphoenolpyruvate. ATP + Pyruvate <=> ADP + Phosphoenolpyruvate (R00200, EC 2.7.1.40). Catalysed by pyruvate kinase: pyk (X996_3406), pyk (X996_5005).
* Phosphoenolpyruvate <=> 3-Phosphonopyruvate (R00661, EC 5.4.2.9). Catalysed by phosphoenolpyruvate phosphomutase: aepX (X996_3790), aepX (X996_4593).
* 3-Phosphonopyruvate <=> Phosphonoacetaldehyde. 3-Phosphonopyruvate <=> Phosphonoacetaldehyde + CO2 (R04053, EC 4.1.1.82). Catalysed by phosphonopyruvate decarboxylase: aepY (X996_3789), aepY (X996_4594).
* Phosphonoacetaldehyde <=> Phosphonoacetate. Phosphonoacetaldehyde + NAD+ + H2O <=> Phosphonoacetate + NADH + H+ (R04251, EC 1.2.1.-). Catalysed by phosphonoacetaldehyde dehydrogenase: phnY (X996_3787), phnY (X996_4767).
* Phosphonoacetate <=> Acetate. Phosphonoacetate + H2O <=> Acetate + Orthophosphate (R00318, EC 3.11.1.2). Catalysed by phosphonoacetate hydrolase: phnA (X996_4768).
* Pyruvate <=> Acetyl-CoA. Pyruvate + CoA + NAD+ <=> Acetyl-CoA + CO2 + NADH + H+ (R00209, EC 1.2.1.104). Catalysed by pyruvate dehydrogenase E1 component: aceE (X996_1866), aceE (X996_5834); dihydrolipoyl dehydrogenase: lpdA (X996_1868), lpdA (X996_2631), lpdA (X996_5231); pyruvate dehydrogenase E2 component (dihydrolipoyllysine-residue acetyltransferase): aceF (X996_1867).
* Pyruvate + Succinate semialdehyde <=> 2,4-Dihydroxyhept-2-enedioate. Succinate semialdehyde + Pyruvate <=> 2,4-Dihydroxyhept-2-enedioate (R01647, EC 4.1.2.52). Catalysed by 4-hydroxy-2-oxoheptanedioate aldolase: hpaI (X996_3882).
* Succinate semialdehyde <=> Succinate. Succinate semialdehyde + NAD+ + H2O <=> Succinate + NADH + H+ (R00713, EC 1.2.1.16). Catalysed by succinate-semialdehyde dehydrogenase / glutarate-semialdehyde dehydrogenase: gabD.
* Succinate semialdehyde <=> Succinate. Succinate semialdehyde + NADP+ + H2O <=> Succinate + NADPH + H+ (R00714, EC 1.2.1.16, 1.2.1.79). Catalysed by succinate-semialdehyde dehydrogenase / glutarate-semialdehyde dehydrogenase: gabD.
* 4-Methylcatechol <=> 3-Methyl-cis,cis-hexadienedioate. 4-Methylcatechol + Oxygen <=> 3-Methyl-cis,cis-hexadienedioate (R05299, EC 1.13.11.1). Catalysed by catechol 1,2-dioxygenase: catA.
* 3-Methyl-cis,cis-hexadienedioate <=> 3-Methylmuconolactone (R09229, EC 5.5.1.1). Catalysed by muconate cycloisomerase: X996_5642.
* Oxaloacetate <=> Phosphoenolpyruvate. GTP + Oxaloacetate <=> GDP + Phosphoenolpyruvate + CO2 (R00431, EC 4.1.1.32). Catalysed by phosphoenolpyruvate carboxykinase (GTP): X996_2882.
* Oxaloacetate <=> Phosphoenolpyruvate. ITP + Oxaloacetate <=> IDP + Phosphoenolpyruvate + CO2 (R00726, EC 4.1.1.32). Catalysed by phosphoenolpyruvate carboxykinase (GTP): X996_2882.
* L-Glutamate <=> L-Glutamine. 2 L-Glutamate + NADP+ <=> L-Glutamine + 2-Oxoglutarate + NADPH + H+ (R00114, EC 1.4.1.13). Catalysed by glutamate synthase (NADPH) large chain: X996_961; glutamate synthase (NADPH) small chain: gltD.
* L-Glutamate <=> 2-Oxoglutarate. L-Glutamate + NAD+ + H2O <=> 2-Oxoglutarate + Ammonia + NADH + H+ (R00243, EC 1.4.1.3). Catalysed by glutamate dehydrogenase (NAD(P)+): X996_1230.
* 2-Oxoglutarate <=> Succinyl-CoA. 2-Oxoglutarate + CoA + NAD+ <=> Succinyl-CoA + CO2 + NADH + H+ (R08549, EC 1.2.1.105). Catalysed by 2-oxoglutarate dehydrogenase E1 component: sucA (X996_2633); dihydrolipoyl dehydrogenase: lpdA; 2-oxoglutarate dehydrogenase E2 component (dihydrolipoamide succinyltransferase): sucB (X996_2632).
* 4-Aminobutanoate <=> Succinate semialdehyde. 4-Aminobutanoate + 2-Oxoglutarate <=> Succinate semialdehyde + L-Glutamate (R01648, EC 2.6.1.19). Catalysed by 4-aminobutyrate aminotransferase: gabT (X996_4841).
* L-Glutamate <=> L-Glutamyl-tRNA(Glu). tRNA(Glu) + L-Glutamate + ATP <=> L-Glutamyl-tRNA(Glu) + Diphosphate + AMP (R05578, EC 6.1.1.17). Catalysed by glutamyl-tRNA synthetase: gltX (X996_1969).
* L-Glutamyl-tRNA(Glu) <=> (S)-4-Amino-5-oxopentanoate. L-Glutamyl-tRNA(Glu) + NADPH + H+ <=> (S)-4-Amino-5-oxopentanoate + tRNA(Glu) + NADP+ (R04109, EC 1.2.1.70). Catalysed by glutamyl-tRNA reductase: hemA (X996_1053).
* (S)-4-Amino-5-oxopentanoate <=> 5-Aminolevulinate. 5-Aminolevulinate <=> (S)-4-Amino-5-oxopentanoate (R02272, EC 5.4.3.8). Catalysed by glutamate-1-semialdehyde 2,1-aminomutase: hemL (X996_1543), X996_5337.
* 5-Aminolevulinate <=> Porphobilinogen. 2 5-Aminolevulinate <=> Porphobilinogen + 2 H2O (R00036, EC 4.2.1.24). Catalysed by porphobilinogen synthase: X996_936.
* Porphobilinogen <=> Hydroxymethylbilane. 4 Porphobilinogen + H2O <=> Hydroxymethylbilane + 4 Ammonia (R00084, EC 2.5.1.61). Catalysed by hydroxymethylbilane synthase: hemC (X996_3186).
* Hydroxymethylbilane <=> Uroporphyrinogen III. Hydroxymethylbilane <=> Uroporphyrinogen III + H2O (R03165, EC 4.2.1.75). Catalysed by uroporphyrinogen III methyltransferase / synthase: X996_3185.
* Uroporphyrinogen III <=> Precorrin 2. 2 S-Adenosyl-L-methionine + Uroporphyrinogen III <=> 2 S-Adenosyl-L-homocysteine + Precorrin 2 (R03194, EC 2.1.1.107). Catalysed by uroporphyrin-III C-methyltransferase: cobA (X996_3239), cobA (X996_4448); uroporphyrinogen III methyltransferase / synthase: X996_3185.
* Isocitrate <=> Glyoxylate. Isocitrate <=> Succinate + Glyoxylate (R00479, EC 4.1.3.1). Catalysed by isocitrate/methylisocitrate lyase: aceA.
* 3-Phospho-D-glycerate <=> 3-Phosphonooxypyruvate. 3-Phospho-D-glycerate + NAD+ <=> 3-Phosphonooxypyruvate + NADH + H+ (R01513, EC 1.1.1.95). Catalysed by D-3-phosphoglycerate dehydrogenase / 2-oxoglutarate reductase: X996_2961, X996_549.
* Glycerone phosphate <=> Methylglyoxal. Glycerone phosphate <=> Methylglyoxal + Orthophosphate (R01016, EC 4.2.3.3). Catalysed by methylglyoxal synthase: mgsA (X996_3049).
* D-Ribose 5-phosphate <=> 5-Phospho-alpha-D-ribose 1-diphosphate. ATP + D-Ribose 5-phosphate <=> AMP + 5-Phospho-alpha-D-ribose 1-diphosphate (R01049, EC 2.7.6.1). Catalysed by ribose-phosphate pyrophosphokinase: prs (X996_153).
* D-Lysine <=> 6-Amino-2-oxohexanoate. D-Lysine + 2-Oxo acid <=> 6-Amino-2-oxohexanoate + D-Amino acid (R02851, EC 2.6.1.21). Catalysed by D-alanine transaminase: X996_269.
* Delta1-Piperideine-2-carboxylate <=> L-Pipecolate. L-Pipecolate + NAD+ <=> Delta1-Piperideine-2-carboxylate + NADH + H+ (R02201, EC 1.5.1.1). Catalysed by 1-piperideine-2-carboxylate/1-pyrroline-2-carboxylate reductase [NAD(P)H]: X996_4178.
* L-Serine <=> O-Acetyl-L-serine. L-Serine + Acetyl-CoA <=> O-Acetyl-L-serine + CoA (R00586, EC 2.3.1.30). Catalysed by serine O-acetyltransferase: cysE (X996_1918), X996_4558, X996_5103.
* Hydrogen sulfide + O-Acetyl-L-serine <=> Acetate + L-Cysteine. O-Acetyl-L-serine + Hydrogen sulfide <=> L-Cysteine + Acetate (R00897, EC 2.5.1.47). Catalysed by cysteine synthase: X996_4287.
* L-Serine <=> 5,10-Methylenetetrahydromethanopterin. L-Serine + 5,6,7,8-Tetrahydromethanopterin <=> 5,10-Methylenetetrahydromethanopterin + Glycine + H2O (R09099, EC 2.1.2.1). Catalysed by glycine hydroxymethyltransferase: X996_1401, glyA2.
* 2-Phospho-D-glycerate <=> 3-Phospho-D-glycerate (R01518, EC 5.4.2.11). Catalysed by 2,3-bisphosphoglycerate-dependent phosphoglycerate mutase: gpmA (X996_235); 2,3-bisphosphoglycerate-dependent phosphoglycerate mutase: X996_1253.
* alpha-D-Glucose 6-phosphate <=> beta-D-Fructose 6-phosphate (R02740, EC 5.3.1.9). Catalysed by glucose-6-phosphate isomerase: X996_2117.
* Toluate <=> cis-1,2-Dihydroxy-4-methylcyclohexa-3,5-diene-1-carboxylate. Toluate + Oxygen + NADPH + H+ <=> cis-1,2-Dihydroxy-4-methylcyclohexa-3,5-diene-1-carboxylate + NADP+ (R05291, EC 1.14.12.-). Catalysed by benzoate/toluate 1,2-dioxygenase subunit alpha: benA; benzoate/toluate 1,2-dioxygenase subunit beta: benB; benzoate/toluate 1,2-dioxygenase reductase component: benC.
* cis-1,2-Dihydroxy-4-methylcyclohexa-3,5-diene-1-carboxylate <=> 4-Methylcatechol. cis-1,2-Dihydroxy-4-methylcyclohexa-3,5-diene-1-carboxylate + NADP+ <=> 4-Methylcatechol + CO2 + NADPH + H+ (R05293, EC 1.3.1.67). Catalysed by dihydroxycyclohexadiene carboxylate dehydrogenase: X996_5626.
* Homogentisate <=> 4-Maleylacetoacetate. Homogentisate + Oxygen <=> 4-Maleylacetoacetate (R02519, EC 1.13.11.5). Catalysed by homogentisate 1,2-dioxygenase: hmgA (X996_1419).
* 4-Maleylacetoacetate <=> 4-Fumarylacetoacetate (R03181, EC 5.2.1.2). Catalysed by maleylacetoacetate isomerase: maiA (X996_161).
* 3-Fumarylpyruvate <=> Fumarate + Pyruvate. 3-Fumarylpyruvate + H2O <=> Fumarate + Pyruvate (R01085, EC 3.7.1.20). Catalysed by fumarylpyruvate hydrolase: X996_4260.
* 4-Hydroxybenzoate <=> Phenol. 4-Hydroxybenzoate <=> Phenol + CO2 (R01238, EC 4.1.1.61). Catalysed by flavin prenyltransferase: X996_1049.
* 3,4-Dihydroxybenzoate <=> 3-Carboxy-cis,cis-muconate. 3,4-Dihydroxybenzoate + Oxygen <=> 3-Carboxy-cis,cis-muconate (R01631, EC 1.13.11.3). Catalysed by protocatechuate 3,4-dioxygenase, alpha subunit: pcaG (X996_4512); protocatechuate 3,4-dioxygenase, beta subunit: pcaH (X996_4511).
* Formate <=> CO2. Formate + NAD+ <=> H+ + CO2 + NADH (R00519, EC 1.17.1.9). Catalysed by formate dehydrogenase major subunit: X996_1626, X996_5884, X996_5885; formate dehydrogenase iron-sulfur subunit: X996_1627, fdxH (X996_5886); formate dehydrogenase subunit delta: X996_1625; formate dehydrogenase subunit gamma: X996_1628, X996_5887.
* 4-Hydroxybenzoate <=> 3,4-Dihydroxybenzoate. 4-Hydroxybenzoate + Oxygen + NADPH + H+ <=> 3,4-Dihydroxybenzoate + NADP+ + H2O (R01298, EC 1.14.13.2). Catalysed by p-hydroxybenzoate 3-monooxygenase: pobA (X996_5099).
* Benzoate <=> (1R,6S)-1,6-Dihydroxycyclohexa-2,4-diene-1-carboxylate. Benzoate + NADPH + H+ + Oxygen <=> (1R,6S)-1,6-Dihydroxycyclohexa-2,4-diene-1-carboxylate + NADP+ (R05622, EC 1.14.12.10). Catalysed by benzoate/toluate 1,2-dioxygenase subunit alpha: benA; benzoate/toluate 1,2-dioxygenase subunit beta: benB; benzoate/toluate 1,2-dioxygenase reductase component: benC.
* Formaldehyde <=> Formate. Formaldehyde + NAD+ + H2O <=> Formate + NADH + H+ (R00604, EC 1.2.1.46). Catalysed by glutathione-independent formaldehyde dehydrogenase: fdhA (X996_3724).
* S-(Hydroxymethyl)glutathione <=> S-Formylglutathione. S-(Hydroxymethyl)glutathione + NAD+ <=> S-Formylglutathione + NADH + H+ (R06983, EC 1.1.1.284). Catalysed by S-(hydroxymethyl)glutathione dehydrogenase / alcohol dehydrogenase: X996_3382.
* S-Formylglutathione <=> Formate. S-Formylglutathione + H2O <=> Formate + Glutathione (R00527, EC 3.1.2.12). Catalysed by S-formylglutathione hydrolase: fghA (X996_3381).
* 3-Hydroxybenzaldehyde <=> 3-Hydroxybenzoate. 3-Hydroxybenzaldehyde + NAD+ + H2O <=> 3-Hydroxybenzoate + NADH + H+ (R07667, EC 1.2.1.28). Catalysed by benzaldehyde dehydrogenase (NAD): X996_3359.
* 4-Hydroxybenzaldehyde <=> 4-Hydroxybenzoate. 4-Hydroxybenzaldehyde + NAD+ + H2O <=> 4-Hydroxybenzoate + NADH + H+ (R01293, EC 1.2.1.28). Catalysed by benzaldehyde dehydrogenase (NAD): X996_3359.
* D-Gluconic acid <=> 6-Phospho-D-gluconate. ATP + D-Gluconic acid <=> ADP + 6-Phospho-D-gluconate (R01737, EC 2.7.1.12). Catalysed by gluconokinase: X996_1226.
* D-Gluconic acid <=> 2-Keto-D-gluconic acid. D-Gluconic acid + NADP+ <=> 2-Keto-D-gluconic acid + NADPH + H+ (R01739, EC 1.1.1.215). Catalysed by glyoxylate/hydroxypyruvate/2-ketogluconate reductase: X996_1702, ghrB.
* L-Aspartate 4-semialdehyde <=> (2S,4S)-4-Hydroxy-2,3,4,5-tetrahydrodipicolinate. L-Aspartate 4-semialdehyde + Pyruvate <=> (2S,4S)-4-Hydroxy-2,3,4,5-tetrahydrodipicolinate + H2O (R10147, EC 4.3.3.7). Catalysed by 4-hydroxy-tetrahydrodipicolinate synthase: dapA (X996_1908), X996_3261, dapA (X996_358).
* 2-Oxohept-3-enedioate <=> 2,4-Dihydroxyhept-2-enedioate. 2-Oxohept-3-enedioate + H2O <=> 2,4-Dihydroxyhept-2-enedioate (R04132, EC 4.2.1.-). Catalysed by 2-oxo-hept-3-ene-1,7-dioate hydratase: hpaH (X996_3880).
* 3-Hydroxypimeloyl-CoA <=> 3-Oxopimeloyl-CoA. 3-Hydroxypimeloyl-CoA + NAD+ <=> 3-Oxopimeloyl-CoA + NADH + H+ (R05305, EC 1.1.1.35). Catalysed by 3-hydroxyacyl-CoA dehydrogenase / enoyl-CoA hydratase / 3-hydroxybutyryl-CoA epimerase: X996_614; 3-hydroxyacyl-CoA dehydrogenase: X996_2128, X996_259, X996_51.
* 3-Oxopimeloyl-CoA <=> Glutaryl-CoA. 3-Oxopimeloyl-CoA + CoA <=> Glutaryl-CoA + Acetyl-CoA (R05586, EC 2.3.1.16). Catalysed by acetyl-CoA acyltransferase: X996_2130, X996_50.
* Xanthine <=> Urate. Xanthine + NAD+ + H2O <=> Urate + NADH + H+ (R02103, EC 1.17.1.4). Catalysed by xanthine dehydrogenase small subunit: xdhA (X996_1432); xanthine dehydrogenase large subunit: xdhB (X996_1433).
* 5-Hydroxyisourate <=> 5-Hydroxy-2-oxo-4-ureido-2,5-dihydro-1H-imidazole-5-carboxylate. 5-Hydroxyisourate + H2O <=> 5-Hydroxy-2-oxo-4-ureido-2,5-dihydro-1H-imidazole-5-carboxylate (R06601, EC 3.5.2.17). Catalysed by 5-hydroxyisourate hydrolase: uraH (X996_2063).
* (S)-Allantoin <=> Allantoate. (S)-Allantoin + H2O <=> Allantoate (R02425, EC 3.5.2.5). Catalysed by allantoinase: X996_2388; allantoinase: X996_2058.
* Allantoate <=> (S)-Ureidoglycolate + Urea. Allantoate + H2O <=> (S)-Ureidoglycolate + Urea (R02422, EC 3.5.3.4). Catalysed by allantoicase: alc (X996_1210), alc (X996_2060).
* Urea <=> HCO3- + Ammonia. Urea + 2 H2O <=> HCO3- + 2 Ammonia (R13420, EC 3.5.1.5). Catalysed by urease subunit alpha: ureC (X996_1501); urease subunit beta: ureB (X996_1502); urease subunit gamma: ureA (X996_1503).
* Ammonia <=> L-Glutamine. ATP + L-Glutamate + Ammonia <=> ADP + Orthophosphate + L-Glutamine (R00253, EC 6.3.1.2). Catalysed by glutamine synthetase: X996_1829, glnA (X996_1848), X996_4631.
* (S)-Allantoin <=> (R)(-)-Allantoin (R03925, EC 5.1.99.3). Catalysed by allantoin racemase: X996_2057.
* Acrylic acid <=> Acrylamide. Acrylic acid + Ammonia <=> Acrylamide + H2O (R05551, EC 3.5.1.4). Catalysed by amidase: X996_3034, X996_4147, X996_5188, X996_827.
* Sulfite <=> Sulfate. Sulfite + Quinone + H2O <=> Sulfate + Hydroquinone (R11487, EC 1.8.5.6). Catalysed by sulfite dehydrogenase (quinone) subunit SoeA: X996_5199; sulfite dehydrogenase (quinone) subunit SoeB: X996_5198; sulfite dehydrogenase (quinone) subunit SoeC: X996_5197.
* O-Succinyl-L-homoserine + Hydrogen sulfide <=> L-Homocysteine + Succinate (R01288, EC 2.5.1.-). Catalysed by O-succinylhomoserine sulfhydrylase: metZ (X996_5856).
* Hydrogen sulfide <=> Polysulfide. n Hydrogen sulfide + n Quinone <=> Polysulfide + n Hydroquinone (R10152, EC 1.8.5.4). Catalysed by sulfide:quinone oxidoreductase: X996_2267.
* 3-Oxoadipate <=> 3-Oxoadipyl-CoA. Succinyl-CoA + 3-Oxoadipate <=> Succinate + 3-Oxoadipyl-CoA (R02990, EC 2.8.3.6). Catalysed by 3-oxoadipate CoA-transferase, alpha subunit: pcaI (X996_5098); 3-oxoadipate CoA-transferase, beta subunit: pcaJ (X996_5097).
* Anthranilate <=> Anthraniloyl-CoA. ATP + Anthranilate + CoA <=> AMP + Diphosphate + Anthraniloyl-CoA (R00982, EC 6.2.1.32). Catalysed by 2-aminobenzoate-CoA ligase: X996_4621.
* Thiosulfate <=> Sulfite. Thiosulfate + Cyanide ion <=> Sulfite + Thiocyanate (R01931, EC 2.8.1.1). Catalysed by thiosulfate/3-mercaptopyruvate sulfurtransferase: X996_5774.
* Parapyruvate <=> Pyruvate. Parapyruvate <=> 2 Pyruvate (R00008, EC 4.1.3.17). Catalysed by 4-hydroxy-4-methyl-2-oxoglutarate aldolase: X996_5725.
* Carbamoyl phosphate <=> Ammonia + CO2. ATP + Ammonia + HCO3- <=> ADP + Carbamoyl phosphate + H2O (R00150, EC 2.7.2.2). Catalysed by carbamate kinase: arcC (X996_2458).
* D-Glucose 1-phosphate <=> UDP-glucose. UTP + D-Glucose 1-phosphate <=> Diphosphate + UDP-glucose (R00289, EC 2.7.7.9). Catalysed by UTP--glucose-1-phosphate uridylyltransferase: galU (X996_1390), galU (X996_2706), galU (X996_5866).
* UDP-glucose <=> UDP-glucuronate. UDP-glucose + H2O + 2 NAD+ <=> UDP-glucuronate + 2 NADH + 2 H+ (R00286, EC 1.1.1.22). Catalysed by UDPglucose 6-dehydrogenase: X996_1645, X996_5702.
* 4-Carboxy-4-hydroxy-2-oxoadipate <=> Pyruvate + Oxaloacetate. 4-Carboxy-4-hydroxy-2-oxoadipate <=> Oxaloacetate + Pyruvate (R00350, EC 4.1.3.17). Catalysed by 4-hydroxy-4-methyl-2-oxoglutarate aldolase: X996_5725.
* O-Phospho-L-serine <=> L-Serine. O-Phospho-L-serine + H2O <=> L-Serine + Orthophosphate (R00582, EC 3.1.3.3). Catalysed by phosphoserine phosphatase: serB (X996_2250).
* (R)-Lactate <=> Pyruvate. (R)-Lactate + NAD+ <=> Pyruvate + NADH + H+ (R00704, EC 1.1.1.28). Catalysed by D-lactate dehydrogenase: X996_1425.
* Ethanol <=> Acetaldehyde. Ethanol + NADP+ <=> Acetaldehyde + NADPH + H+ (R00746, EC 1.1.1.2). Catalysed by alcohol dehydrogenase (NADP+): X996_520.
* Ethanol <=> Acetaldehyde. Ethanol + NAD+ <=> Acetaldehyde + NADH + H+ (R00754, EC 1.1.1.1). Catalysed by S-(hydroxymethyl)glutathione dehydrogenase / alcohol dehydrogenase: X996_3382; alcohol dehydrogenase, propanol-preferring: X996_5589, X996_5615; alcohol dehydrogenase: X996_2329.
* D-Fructose 1-phosphate <=> Glycerone phosphate. D-Fructose 1-phosphate <=> Glycerone phosphate + D-Glyceraldehyde (R02568, EC 4.1.2.13). Catalysed by fructose-bisphosphate aldolase, class II: fba.
* D-Glucose 1-phosphate <=> alpha-D-Glucose. D-Glucose 1-phosphate + H2O <=> alpha-D-Glucose + Orthophosphate (R00947, EC 3.1.3.10). Catalysed by glucose-1-phosphatase: X996_3650.
* alpha-D-Glucose <=> beta-D-Glucose (R01602, EC 5.1.3.3). Catalysed by aldose 1-epimerase: X996_1191, X996_5453.
* D-Glucono-1,5-lactone <=> D-Gluconic acid. D-Glucono-1,5-lactone + H2O <=> D-Gluconic acid (R01519, EC 3.1.1.17). Catalysed by gluconolactonase: X996_5106.
* beta-D-Glucose <=> beta-D-Glucose 6-phosphate. ATP + beta-D-Glucose <=> ADP + beta-D-Glucose 6-phosphate (R01600, EC 2.7.1.2). Catalysed by glucokinase: glk (X996_1552).
* alpha-D-Glucose <=> alpha-D-Glucose 6-phosphate. ATP + alpha-D-Glucose <=> ADP + alpha-D-Glucose 6-phosphate (R01786, EC 2.7.1.2). Catalysed by glucokinase: glk.
* D-Glucose 1-phosphate <=> alpha-D-Glucose 6-phosphate (R00959, EC 5.4.2.2). Catalysed by phosphomannomutase / phosphoglucomutase: X996_1494.

Name of this pathway: Microbial metabolism in diverse environments - Burkholderia pseudomallei A79A
KEGG pathway bpso01120
